One subsystem of AGORA2 Streptococcus agalactiae FSL S3 603, a genome-scale metabolic model of Streptococcus agalactiae FSL S3 603, version 2.01: 12 reactions and 4 genes.

reaction | equation | compartment | EC | gene rule | PMID
ATP phosphoribosyltransferase | ATP + 5-Phospho-alpha-D-ribose 1-diphosphate -> Diphosphate + 1-(5-Phosphoribosyl)-ATP | cytosol | 2.4.2.17 | - | -
phosphoribosyl-ATP pyrophosphatase | H2O + 1-(5-Phosphoribosyl)-ATP -> H+ + Diphosphate + 1-(5-Phosphoribosyl)-AMP | cytosol | 3.6.1.31 | - | -
phosphoribosyl-AMP cyclohydrolase | H2O + 1-(5-Phosphoribosyl)-AMP -> 1-(5-Phosphoribosyl)-5-[(5-phosphoribosylamino)methylideneamino]imidazole-4-carboxamide | cytosol | 3.5.4.19 | - | -
1-(5-phosphoribosyl)-5-[(5-phosphoribosylamino)methylideneamino)imidazole-4-carboxamide isomerase | 1-(5-Phosphoribosyl)-5-[(5-phosphoribosylamino)methylideneamino]imidazole-4-carboxamide <-> 5-[(5-phospho-1-deoxyribulos-1-ylamino)methylideneamino]-1-(5-phosphoribosyl)imidazole-4-carboxamide | cytosol | 5.3.1.16 | - | -
Imidazole-glycerol-3-phosphate synthase | L-glutamine + 5-[(5-phospho-1-deoxyribulos-1-ylamino)methylideneamino]-1-(5-phosphoribosyl)imidazole-4-carboxamide -> 5-Amino-1-(5-Phospho-D-ribosyl)imidazole-4-carboxamide + D-erythro-1-(Imidazol-4-yl)glycerol 3-phosphate + L-glutamate + H+ | cytosol | 2.4.2.- | - | -
imidazoleglycerol-phosphate dehydratase | D-erythro-1-(Imidazol-4-yl)glycerol 3-phosphate -> H2O + 3-(Imidazol-4-yl)-2-oxopropyl phosphate | cytosol | 4.2.1.19 | - | -
Histidinol-phosphate aminotransferase (EC 2.6.1.9) | 2-Oxoglutarate + L-Histidinol phosphate <-> L-glutamate + 3-(Imidazol-4-yl)-2-oxopropyl phosphate | cytosol | 2.6.1.9 | - | -
formimidoylglutamase | N-Formimidoyl-L-glutamate + H2O + H+ -> Formamide + L-glutamate | cytosol | 3.5.3.8 | SAG0030_RS117285 | -
histidinol-phosphatase | H2O + L-Histidinol phosphate -> L-Histidinol + phosphate | cytosol | 3.1.3.15 | - | -
histidinol dehydrogenase | H2O + L-Histidinol + 2 NAD+ -> 3 H+ + L-histidine + 2 NADH | cytosol | 1.1.1.23 | - | -
Histidine Decarboxylase | H+ + L-histidine -> CO2 + Histamine | cytosol | 4.1.1.22, 4.1.1.28 | SAG0030_RS119475 or WP_000019272.1 | -
N-Formyl-L-aspartate amidohydrolase | H2O + N-Formyl-L-aspartate <-> L-aspartate + Formate | cytosol | - | SAG0030_RS118010 | -

Subsystem: Histidine metabolism